# Metabolic pathways - Stappia indica (part 9 of 9)
KEGG pathway siw01100
Organism: Stappia indica (Prokaryotes > Bacteria > Alphaproteobacteria > Stappia)
Genes are placed on KEGG's reference pathway by orthology. The organism may not use every step.

## Further reactions
* D-Xylonate <=> 2-Dehydro-3-deoxy-D-xylonate. D-Xylonate <=> 2-Dehydro-3-deoxy-D-xylonate + H2O (R02429, EC 4.2.1.82). Catalysed by xylonate dehydratase: GH266_10770.
* D-Xylose <=> D-Xylulose (R01432, EC 5.3.1.5). Catalysed by xylose isomerase: xylA.
* Cob(I)alamin <=> Cobamide coenzyme. ATP + Cob(I)alamin <=> Triphosphate + Cobamide coenzyme (R01492, EC 2.5.1.17). Catalysed by cob(I)alamin adenosyltransferase: GH266_11765; cob(I)alamin adenosyltransferase: cobO.
* Deoxycytidine <=> dCMP. dCMP + H2O <=> Deoxycytidine + Orthophosphate (R01664, EC 3.1.3.5, 3.1.3.89). Catalysed by 5'/3'-nucleotidase: surE; 5'-nucleotidase: GH266_18670; 5'-nucleotidase / UDP-sugar diphosphatase: GH266_20030.
* Pyridoxal <=> Pyridoxamine. Pyridoxamine + H2O + Oxygen <=> Pyridoxal + Ammonia + Hydrogen peroxide (R01710, EC 1.4.3.5). Catalysed by pyridoxamine 5'-phosphate oxidase: GH266_00795, pdxH.
* Pyridoxal <=> Pyridoxine. Pyridoxine + Oxygen <=> Pyridoxal + Hydrogen peroxide (R01711, EC 1.4.3.5). Catalysed by pyridoxamine 5'-phosphate oxidase: GH266_00795, pdxH.
* (R)-S-Lactoylglutathione <=> (R)-Lactate. (R)-S-Lactoylglutathione + H2O <=> Glutathione + (R)-Lactate (R01736, EC 3.1.2.6). Catalysed by hydroxyacylglutathione hydrolase: GH266_07355, gloB (GH266_12865).
* 2-Keto-D-gluconic acid <=> D-Gluconic acid. D-Gluconic acid + FAD <=> 2-Keto-D-gluconic acid + FADH2 (R01741, EC 1.1.99.3). Catalysed by gluconate 2-dehydrogenase alpha chain: GH266_09000; gluconate 2-dehydrogenase gamma chain: GH266_09005.
* O-Acetyl-L-homoserine <=> L-Homoserine. Acetyl-CoA + L-Homoserine <=> CoA + O-Acetyl-L-homoserine (R01776, EC 2.3.1.31). Catalysed by homoserine O-acetyltransferase/O-succinyltransferase: GH266_11995.
* Quinate <=> 3-Dehydroquinate. Quinate + NAD+ <=> 3-Dehydroquinate + NADH + H+ (R01872, EC 1.1.1.24). Catalysed by quinate/shikimate dehydrogenase (NAD+): GH266_20435.
* D-Glucosamine <=> D-Glucosamine 6-phosphate. ATP + D-Glucosamine <=> ADP + D-Glucosamine 6-phosphate (R01961, EC 2.7.1.8). Catalysed by glucosamine kinase: GH266_13810.
* O-Acetyl-L-homoserine <=> L-Homocysteine. O-Acetyl-L-homoserine + Thiosulfate + Thioredoxin + H+ <=> L-Homocysteine + Sulfite + Thioredoxin disulfide + Acetate (R02026). Catalysed by cystathionine gamma-synthase: GH266_00105; O-acetylhomoserine (thiol)-lyase: GH266_00640.
* Imidazole-4-acetaldehyde <=> Imidazole-4-acetate. Imidazole-4-acetaldehyde + NAD+ + H2O <=> Imidazole-4-acetate + NADH + H+ (R04065, EC 1.2.1.3). Catalysed by aldehyde dehydrogenase (NAD+): GH266_08445, GH266_14675.
* N-Methylhistamine <=> Methylimidazole acetaldehyde. N-Methylhistamine + H2O + Oxygen <=> Methylimidazole acetaldehyde + Ammonia + Hydrogen peroxide (R04674, EC 1.4.3.4). Catalysed by monoamine oxidase: GH266_06465.
* (S)-Lactaldehyde <=> Methylglyoxal. (S)-Lactaldehyde + NAD+ <=> Methylglyoxal + NADH + H+ (R10715, EC 1.1.1.6). Catalysed by glycerol dehydrogenase: GH266_07015, GH266_14555.
* Nicotinamide-beta-riboside <=> Nicotinamide. Nicotinamide-beta-riboside + Orthophosphate <=> Nicotinamide + alpha-D-Ribose 1-phosphate (R02294, EC 2.4.2.1). Catalysed by purine-nucleoside phosphorylase: GH266_16900.
* Nicotinamide-beta-riboside <=> Nicotinamide D-ribonucleotide. Nicotinamide D-ribonucleotide + H2O <=> Nicotinamide-beta-riboside + Orthophosphate (R02323, EC 3.1.3.5). Catalysed by 5'/3'-nucleotidase: surE; 5'-nucleotidase / UDP-sugar diphosphatase: GH266_20030.
* Nicotinamide D-ribonucleotide <=> NAD+. NAD+ + H2O <=> AMP + Nicotinamide D-ribonucleotide (R00103, EC 3.6.1.22, 3.6.1.9). Catalysed by NAD+ diphosphatase: nudC; nucleoside triphosphate diphosphatase: mazG.
* Nicotinamide D-ribonucleotide <=> NAD+. ATP + Nicotinamide D-ribonucleotide <=> Diphosphate + NAD+ (R00137, EC 2.7.7.18). Catalysed by nicotinate-nucleotide adenylyltransferase: GH266_15995.
* Nicotinamide D-ribonucleotide <=> Nicotinate D-ribonucleotide. Nicotinamide D-ribonucleotide + H2O <=> Nicotinate D-ribonucleotide + Ammonia (R02322, EC 3.5.1.42). Catalysed by nicotinamide-nucleotide amidase: GH266_01445.
* 2-Dehydro-3-deoxy-L-rhamnonate <=> 2,4-Diketo-3-deoxy-L-fuconate. 2-Dehydro-3-deoxy-L-rhamnonate + NAD+ <=> 2,4-Diketo-3-deoxy-L-fuconate + NADH + H+ (R11339, EC 1.1.1.401). Catalysed by 2-dehydro-3-deoxy-L-rhamnonate dehydrogenase (NAD+): GH266_15815.
* 2,4-Diketo-3-deoxy-L-fuconate <=> (S)-Lactate. 2,4-Diketo-3-deoxy-L-fuconate + H2O <=> (S)-Lactate + Pyruvate (R10691, EC 3.7.1.26). Catalysed by 2,4-didehydro-3-deoxy-L-rhamnonate hydrolase: GH266_09100, GH266_17330.
* Deoxycytidine <=> Deoxyuridine. Deoxycytidine + H2O <=> Deoxyuridine + Ammonia (R02485, EC 3.5.4.5). Catalysed by cytidine deaminase: cdd.
* Deoxyuridine <=> dUMP. ATP + Deoxyuridine <=> ADP + dUMP (R02099, EC 2.7.1.21). Catalysed by thymidine kinase: GH266_07425.
* Deoxyuridine <=> dUMP. dUMP + H2O <=> Deoxyuridine + Orthophosphate (R02102, EC 3.1.3.5, 3.1.3.89). Catalysed by 5'/3'-nucleotidase: surE; 5'-nucleotidase: GH266_18670; 5'-nucleotidase / UDP-sugar diphosphatase: GH266_20030.
* Deoxyuridine <=> Uracil. Deoxyuridine + Orthophosphate <=> Uracil + 2-Deoxy-D-ribose 1-phosphate (R02484, EC 2.4.2.4, 2.4.2.1). Catalysed by thymidine phosphorylase: deoA; purine-nucleoside phosphorylase: GH266_16900.
* (R)-Lactaldehyde <=> Methylglyoxal. (R)-Lactaldehyde + NAD+ <=> Methylglyoxal + NADH + H+ (R02527, EC 1.1.1.79). Catalysed by glyoxylate/hydroxypyruvate reductase: GH266_17055.
* (R)-S-Lactoylglutathione <=> Methylglyoxal. (R)-S-Lactoylglutathione <=> Glutathione + Methylglyoxal (R02530, EC 4.4.1.5). Catalysed by lactoylglutathione lyase: GH266_00575, GH266_02730, GH266_10455.
* beta-D-Fructose 6-phosphate <=> alpha-D-Glucose 6-phosphate. alpha-D-Glucose 6-phosphate <=> beta-D-Fructose 6-phosphate (R02740, EC 5.3.1.9). Catalysed by glucose-6-phosphate isomerase: GH266_06365.
* 2-Deoxy-D-ribose 1-phosphate <=> 2-Deoxy-D-ribose 5-phosphate (R02749, EC 5.4.2.7). Catalysed by phosphopentomutase: GH266_16915.
* 2-Deoxy-D-ribose 5-phosphate <=> D-Glyceraldehyde 3-phosphate. 2-Deoxy-D-ribose 5-phosphate <=> D-Glyceraldehyde 3-phosphate + Acetaldehyde (R01066, EC 4.1.2.4). Catalysed by deoxyribose-phosphate aldolase: deoC (GH266_16905).
* 2-Deoxy-D-ribose 5-phosphate <=> Deoxyribose. 2-Deoxy-D-ribose 5-phosphate + ADP <=> Deoxyribose + ATP (R02750, EC 2.7.1.15). Catalysed by ribokinase: GH266_16940.
* 3-Oxoacyl-[acyl-carrier protein] <=> (3R)-3-Hydroxyacyl-[acyl-carrier protein]. (3R)-3-Hydroxyacyl-[acyl-carrier protein] + NADP+ <=> 3-Oxoacyl-[acyl-carrier protein] + NADPH + H+ (R02767, EC 1.1.1.100). Catalysed by 3-oxoacyl-[acyl-carrier protein] reductase: GH266_01050, fabG, GH266_04300, GH266_06245, GH266_08450, GH266_14700, GH266_17350, GH266_17370.
* (3R)-3-Hydroxyacyl-[acyl-carrier protein] <=> trans-2,3-Dehydroacyl-[acyl-carrier protein]. (3R)-3-Hydroxyacyl-[acyl-carrier protein] <=> trans-2,3-Dehydroacyl-[acyl-carrier protein] + H2O (R10208, EC 4.2.1.59). Catalysed by 3-hydroxyacyl-[acyl-carrier protein] dehydratase / trans-2-decenoyl-[acyl-carrier protein] isomerase: fabA; 3-hydroxyacyl-[acyl-carrier-protein] dehydratase: fabZ.
* UDP-N-acetylmuramoyl-L-alanine <=> UDP-N-acetylmuramoyl-L-alanyl-D-glutamate. ATP + UDP-N-acetylmuramoyl-L-alanine + D-Glutamate <=> ADP + Orthophosphate + UDP-N-acetylmuramoyl-L-alanyl-D-glutamate (R02783, EC 6.3.2.9). Catalysed by UDP-N-acetylmuramoylalanine--D-glutamate ligase: GH266_06685.
* UDPMurNAc(oyl-L-Ala-D-gamma-Glu-L-Lys-D-Ala-D-Ala) <=> MurAc(oyl-L-Ala-D-gamma-Glu-L-Lys-D-Ala-D-Ala)-diphospho-undecaprenol. UDPMurNAc(oyl-L-Ala-D-gamma-Glu-L-Lys-D-Ala-D-Ala) + di-trans,poly-cis-Undecaprenyl phosphate <=> UMP + MurAc(oyl-L-Ala-D-gamma-Glu-L-Lys-D-Ala-D-Ala)-diphospho-undecaprenol (R05629, EC 2.7.8.13). Catalysed by phospho-N-acetylmuramoyl-pentapeptide-transferase: GH266_06690.
* MurAc(oyl-L-Ala-D-gamma-Glu-L-Lys-D-Ala-D-Ala)-diphospho-undecaprenol <=> Undecaprenyl-diphospho-N-acetylmuramoyl-(N-acetylglucosamine)-L-alanyl-gamma-D-glutamyl-L-lysyl-D-alanyl-D-alanine. MurAc(oyl-L-Ala-D-gamma-Glu-L-Lys-D-Ala-D-Ala)-diphospho-undecaprenol + UDP-N-acetyl-alpha-D-glucosamine <=> Undecaprenyl-diphospho-N-acetylmuramoyl-(N-acetylglucosamine)-L-alanyl-gamma-D-glutamyl-L-lysyl-D-alanyl-D-alanine + UDP (R05662, EC 2.4.1.227). Catalysed by UDP-N-acetylglucosamine--N-acetylmuramyl-(pentapeptide) pyrophosphoryl-undecaprenol N-acetylglucosamine transferase: murG.
* XTP <=> Xanthosine 5'-phosphate. XTP + H2O <=> Xanthosine 5'-phosphate + Diphosphate (R02720, EC 3.6.1.66). Catalysed by XTP/dITP diphosphohydrolase: rdgB.
* 5-Hydroxyindoleacetaldehyde <=> Serotonin. Serotonin + H2O + Oxygen <=> 5-Hydroxyindoleacetaldehyde + Ammonia + Hydrogen peroxide (R02908, EC 1.4.3.4). Catalysed by monoamine oxidase: GH266_06465.
* Pantetheine <=> Pantetheine 4'-phosphate. ATP + Pantetheine <=> ADP + Pantetheine 4'-phosphate (R02971, EC 2.7.1.33). Catalysed by type I pantothenate kinase: GH266_13650.
* UDP-N-acetylmuramoyl-L-alanine <=> UDP-N-acetylmuramate. ATP + UDP-N-acetylmuramate + L-Alanine <=> ADP + Orthophosphate + UDP-N-acetylmuramoyl-L-alanine (R03193, EC 6.3.2.8). Catalysed by UDP-N-acetylmuramate--alanine ligase: GH266_06670.
* O-Acetyl-L-homoserine <=> L-Cystathionine. O-Acetyl-L-homoserine + L-Cysteine <=> L-Cystathionine + Acetate (R03217, EC 2.5.1.48). Catalysed by cystathionine gamma-synthase: GH266_00105.
* 4-Trimethylammoniobutanal <=> 4-Trimethylammoniobutanoate. 4-Trimethylammoniobutanal + NAD+ + H2O <=> 4-Trimethylammoniobutanoate + NADH + H+ (R03283, EC 1.2.1.3). Catalysed by aldehyde dehydrogenase (NAD+): GH266_08445, GH266_14675.
* 2-Carboxy-2,5-dihydro-5-oxofuran-2-acetate <=> 3-Carboxy-cis,cis-muconate (R03307, EC 5.5.1.2). Catalysed by 3-carboxy-cis,cis-muconate cycloisomerase: GH266_13555.
* 3-Carboxy-cis,cis-muconate <=> 3,4-Dihydroxybenzoate. 3,4-Dihydroxybenzoate + Oxygen <=> 3-Carboxy-cis,cis-muconate (R01631, EC 1.13.11.3). Catalysed by protocatechuate 3,4-dioxygenase, alpha subunit: pcaG (GH266_13560); protocatechuate 3,4-dioxygenase, beta subunit: pcaH (GH266_13565).
* 2-Carboxy-2,5-dihydro-5-oxofuran-2-acetate <=> 2-Oxo-2,3-dihydrofuran-5-acetate. 2-Carboxy-2,5-dihydro-5-oxofuran-2-acetate <=> 2-Oxo-2,3-dihydrofuran-5-acetate + CO2 (R03470, EC 4.1.1.44). Catalysed by 4-carboxymuconolactone decarboxylase: pcaC (GH266_13570), GH266_19590, GH266_21085.
* 2',3'-Cyclic AMP <=> 3'-AMP. 2',3'-Cyclic AMP + H2O <=> 3'-AMP (R03537, EC 3.1.4.16). Catalysed by 2',3'-cyclic-nucleotide 2'-phosphodiesterase: GH266_10095.
* 3'-AMP <=> Adenosine. 3'-AMP + H2O <=> Adenosine + Orthophosphate (R01562, EC 3.1.3.6). Catalysed by 5'/3'-nucleotidase: surE.
* 2',3'-Cyclic UMP <=> 3'-UMP. 2',3'-Cyclic UMP + H2O <=> 3'-UMP (R03538, EC 3.1.4.16). Catalysed by 2',3'-cyclic-nucleotide 2'-phosphodiesterase: GH266_10095.
* 3'-UMP <=> Uridine. 3'-UMP + H2O <=> Uridine + Orthophosphate (R01877, EC 3.1.3.6). Catalysed by 5'/3'-nucleotidase: surE.
* Carbamate <=> Carbamoyl phosphate. ATP + Carbamate <=> ADP + Carbamoyl phosphate (R01395, EC 6.3.5.5). Catalysed by carbamoyl-phosphate synthase large subunit: carB; carbamoyl-phosphate synthase small subunit: carA.
* L-Selenocysteine <=> L-Alanine + Hydrogen selenide. L-Selenocysteine + Reduced acceptor <=> Hydrogen selenide + L-Alanine + Acceptor (R03599, EC 4.4.1.16). Catalysed by cysteine desulfurase / selenocysteine lyase: GH266_02525, sufS (GH266_02540).
* Aminoacetone <=> Methylglyoxal. Aminoacetone + H2O + Oxygen <=> Methylglyoxal + Ammonia + Hydrogen peroxide (R02529, EC 1.4.3.21, 1.4.3.4). Catalysed by monoamine oxidase: GH266_06465; primary-amine oxidase: GH266_19445.
* Phylloquinone <=> Phylloquinol. Phylloquinone + NADH + H+ <=> Phylloquinol + NAD+ (R03816, EC 1.6.5.2). Catalysed by NAD(P)H dehydrogenase (quinone): GH266_10675, GH266_10680, GH266_11135, GH266_21945; NAD(P)H dehydrogenase (quinone): wrbA.
* Glutaminyl-tRNA <=> L-Glutamyl-tRNA(Gln). Glutaminyl-tRNA + L-Glutamate + Orthophosphate + ADP <=> L-Glutamyl-tRNA(Gln) + L-Glutamine + ATP + H2O (R03905, EC 6.3.5.7). Catalysed by aspartyl-tRNA(Asn)/glutamyl-tRNA(Gln) amidotransferase subunit A: gatA (GH266_03475), GH266_09470, GH266_14820, GH266_14885; aspartyl-tRNA(Asn)/glutamyl-tRNA(Gln) amidotransferase subunit B: gatB (GH266_03390); aspartyl-tRNA(Asn)/glutamyl-tRNA(Gln) amidotransferase subunit C: gatC (GH266_03480).
* 2',3'-Cyclic CMP <=> 3'-CMP. 2',3'-Cyclic CMP + H2O <=> 3'-CMP (R03929, EC 3.1.4.16). Catalysed by 2',3'-cyclic-nucleotide 2'-phosphodiesterase: GH266_10095.
* 3'-CMP <=> Cytidine. 3'-CMP + H2O <=> Cytidine + Orthophosphate (R02370, EC 3.1.3.6). Catalysed by 5'/3'-nucleotidase: surE.
* 3-Hydroxyisovaleryl-CoA <=> 3-Methylcrotonyl-CoA. 3-Hydroxyisovaleryl-CoA <=> 3-Methylcrotonyl-CoA + H2O (R04137, EC 4.2.1.17). Catalysed by enoyl-CoA hydratase: GH266_15560; 3-hydroxyacyl-CoA dehydrogenase / enoyl-CoA hydratase / 3-hydroxybutyryl-CoA epimerase: GH266_04200, GH266_19240.
* 2-Aminoethylphosphonate <=> Phosphonoacetaldehyde. 2-Aminoethylphosphonate + Pyruvate <=> Phosphonoacetaldehyde + L-Alanine (R04152, EC 2.6.1.37). Catalysed by 2-aminoethylphosphonate-pyruvate transaminase: GH266_09705.
* (2S,3S)-3-Hydroxy-2-methylbutanoyl-CoA <=> 2-Methylacetoacetyl-CoA. (2S,3S)-3-Hydroxy-2-methylbutanoyl-CoA + NAD+ <=> 2-Methylacetoacetyl-CoA + NADH + H+ (R04203, EC 1.1.1.35). Catalysed by 3-hydroxyacyl-CoA dehydrogenase / enoyl-CoA hydratase / 3-hydroxybutyryl-CoA epimerase: GH266_04200, GH266_19240.
* (2S,3S)-3-Hydroxy-2-methylbutanoyl-CoA <=> 2-Methylbut-2-enoyl-CoA. (2S,3S)-3-Hydroxy-2-methylbutanoyl-CoA <=> 2-Methylbut-2-enoyl-CoA + H2O (R04204, EC 4.2.1.17). Catalysed by enoyl-CoA hydratase: GH266_15560; 3-hydroxyacyl-CoA dehydrogenase / enoyl-CoA hydratase / 3-hydroxybutyryl-CoA epimerase: GH266_04200, GH266_19240.
* 2-Methylbut-2-enoyl-CoA <=> (S)-2-Methylbutanoyl-CoA. (S)-2-Methylbutanoyl-CoA + Acceptor <=> 2-Methylbut-2-enoyl-CoA + Reduced acceptor (R03172, EC 1.3.8.7). Catalysed by acyl-CoA dehydrogenase: GH266_08390, GH266_14385, GH266_16160, GH266_16460, GH266_20285, GH266_21605.
* 3-(3-Hydroxyphenyl)propanoic acid <=> 3-(2,3-Dihydroxyphenyl)propanoate. 3-(3-Hydroxyphenyl)propanoic acid + Oxygen + NADH + H+ <=> 3-(2,3-Dihydroxyphenyl)propanoate + H2O + NAD+ (R06786, EC 1.14.13.127). Catalysed by 3-(3-hydroxy-phenyl)propionate hydroxylase: GH266_13460.
* Phenylpropanoate <=> cis-3-(Carboxy-ethyl)-3,5-cyclo-hexadiene-1,2-diol. Phenylpropanoate + Oxygen + NADH + H+ <=> cis-3-(Carboxy-ethyl)-3,5-cyclo-hexadiene-1,2-diol + NAD+ (R06782, EC 1.14.12.19). Catalysed by 3-phenylpropionate/trans-cinnamate dioxygenase ferredoxin reductase component: GH266_11180.
* 5-Hydroxyindoleacetaldehyde <=> 5-Hydroxyindoleacetate. 5-Hydroxyindoleacetaldehyde + NAD+ + H2O <=> 5-Hydroxyindoleacetate + H+ + NADH (R04903, EC 1.2.1.3). Catalysed by aldehyde dehydrogenase (NAD+): GH266_08445, GH266_14675.
* 5-Hydroxykynurenamine <=> 4,6-Dihydroxyquinoline. 5-Hydroxykynurenamine + H2O + Oxygen <=> 4,6-Dihydroxyquinoline + Ammonia + Hydrogen peroxide + H2O (R04908, EC 1.4.3.4). Catalysed by monoamine oxidase: GH266_06465.
* L-Selenocysteine <=> L-Selenocystathionine. O-Phosphorylhomoserine + L-Selenocysteine <=> L-Selenocystathionine + Orthophosphate (R04944, EC 2.5.1.48). Catalysed by cystathionine gamma-synthase: GH266_00105.
* L-Selenocystathionine <=> Selenohomocysteine. L-Selenocystathionine + H2O <=> Selenohomocysteine + Ammonia + Pyruvate (R04941, EC 4.4.1.13). Catalysed by cysteine-S-conjugate beta-lyase: metC.
* Selenohomocysteine <=> L-Selenomethionine. Selenohomocysteine + 5-Methyltetrahydropteroyltri-L-glutamate <=> L-Selenomethionine + Tetrahydropteroyltri-L-glutamate (R09365, EC 2.1.1.13). Catalysed by 5-methyltetrahydrofolate--homocysteine methyltransferase: metH, bmt, GH266_21915.
* L-Selenomethionine <=> Methaneselenol. L-Selenomethionine + H2O <=> Methaneselenol + Ammonia + 2-Oxobutanoate (R04770, EC 4.4.1.11). Catalysed by methionine-gamma-lyase: GH266_15125.
* L-Selenomethionine <=> Selenomethionyl-tRNA(Met). ATP + L-Selenomethionine + tRNA(Met) <=> AMP + Diphosphate + Selenomethionyl-tRNA(Met) (R04773, EC 6.1.1.10). Catalysed by methionyl-tRNA synthetase: GH266_00975.
* L-Selenocysteine <=> L-Selenocystathionine. O-Succinyl-L-homoserine + L-Selenocysteine <=> L-Selenocystathionine + Succinate (R04946, EC 2.5.1.48). Catalysed by cystathionine gamma-synthase: GH266_00105.
* 2',3'-Cyclic GMP <=> Guanosine 3'-phosphate. 2',3'-Cyclic GMP + H2O <=> Guanosine 3'-phosphate (R05135, EC 3.1.4.16). Catalysed by 2',3'-cyclic-nucleotide 2'-phosphodiesterase: GH266_10095.
* Guanosine 3'-phosphate <=> Guanosine. Guanosine 3'-phosphate + H2O <=> Guanosine + Orthophosphate (R02148, EC 3.1.3.6). Catalysed by 5'/3'-nucleotidase: surE.
* trans-3-Chloroacrylic acid <=> trans-3-Chloroallyl aldehyde. trans-3-Chloroallyl aldehyde + H2O <=> trans-3-Chloroacrylic acid + 2 H+ (R05237, EC 1.2.1.3). Catalysed by aldehyde dehydrogenase (NAD+): GH266_08445, GH266_14675.
* trans-3-Chloroallyl aldehyde <=> trans-3-Chloro-2-propene-1-ol. trans-3-Chloro-2-propene-1-ol + NAD+ <=> trans-3-Chloroallyl aldehyde + NADH + H+ (R05233, EC 1.1.1.1). Catalysed by alcohol dehydrogenase: GH266_08410; S-(hydroxymethyl)glutathione dehydrogenase / alcohol dehydrogenase: GH266_06445; alcohol dehydrogenase, propanol-preferring: GH266_22785.
* cis-3-Chloroacrylic acid <=> cis-3-Chloroallyl aldehyde. cis-3-Chloroallyl aldehyde + H2O <=> cis-3-Chloroacrylic acid + 2 H+ (R05238, EC 1.2.1.3). Catalysed by aldehyde dehydrogenase (NAD+): GH266_08445, GH266_14675.
* cis-3-Chloroallyl aldehyde <=> cis-3-Chloro-2-propene-1-ol. cis-3-Chloro-2-propene-1-ol + NAD+ <=> cis-3-Chloroallyl aldehyde + NADH + H+ (R05234, EC 1.1.1.1). Catalysed by alcohol dehydrogenase: GH266_08410; S-(hydroxymethyl)glutathione dehydrogenase / alcohol dehydrogenase: GH266_06445; alcohol dehydrogenase, propanol-preferring: GH266_22785.
* Chloroacetic acid <=> Chloroacetaldehyde. Chloroacetaldehyde + NAD+ + H2O <=> Chloroacetic acid + NADH + H+ (R05286, EC 1.2.1.3). Catalysed by aldehyde dehydrogenase (NAD+): GH266_08445, GH266_14675.
* Chloroacetic acid <=> Glycolate. Chloroacetic acid + H2O <=> Glycolate + Hydrochloric acid (R05287, EC 3.8.1.2, 3.8.1.3). Catalysed by 2-haloacid dehalogenase: GH266_16960, GH266_17665, GH266_21005; haloacetate dehalogenase: GH266_18315.
* Fluorene <=> Fluoren-9-ol. Fluorene + Oxygen + NADH + H+ <=> Fluoren-9-ol + NAD+ + H2O (R05422, EC 1.14.12.12, 1.14.12.-). Catalysed by naphthalene 1,2-dioxygenase ferredoxin reductase component: GH266_12635.
* cis-2-Chloro-4-carboxymethylenebut-2-en-1,4-olide <=> 2-Chloromaleylacetate. cis-2-Chloro-4-carboxymethylenebut-2-en-1,4-olide + H2O <=> 2-Chloromaleylacetate (R05511, EC 3.1.1.45). Catalysed by carboxymethylenebutenolidase: GH266_07825.
* 4-Chlorocatechol <=> 5-Chloro-2-hydroxymuconic semialdehyde. 4-Chlorocatechol + Oxygen <=> 5-Chloro-2-hydroxymuconic semialdehyde (R05406, EC 1.13.11.2). Catalysed by catechol 2,3-dioxygenase: GH266_22135.
* Cobalt-precorrin 3 <=> Cobalt-precorrin 4. Cobalt-precorrin 3 + S-Adenosyl-L-methionine <=> Cobalt-precorrin 4 + S-Adenosyl-L-homocysteine (R05809, EC 2.1.1.131). Catalysed by cobalt-precorrin 5A hydrolase / cobalt-factor III methyltransferase / precorrin-3B C17-methyltransferase: cobJ.
* L-Allothreonine <=> Glycine. L-Allothreonine <=> Glycine + Acetaldehyde (R06171, EC 4.1.2.48). Catalysed by threonine aldolase: GH266_02870, GH266_10430.
* (R,R)-Tartaric acid <=> 2-Hydroxy-3-oxosuccinate. (R,R)-Tartaric acid + NAD+ <=> 2-Hydroxy-3-oxosuccinate + NADH + H+ (R06180, EC 1.1.1.93). Catalysed by tartrate dehydrogenase/decarboxylase / D-malate dehydrogenase: GH266_14670.
* Anthracene <=> Anthracene-cis-1,2-dihydrodiol. Anthracene + Oxygen + NADH + H+ <=> Anthracene-cis-1,2-dihydrodiol + NAD+ (R07704, EC 1.14.12.12). Catalysed by naphthalene 1,2-dioxygenase ferredoxin reductase component: GH266_12635.
* 4-Fluoromuconolactone <=> 2-Maleylacetate. 4-Fluoromuconolactone + H2O <=> 2-Maleylacetate + Hydrofluoric acid (R08121, EC 3.1.1.45). Catalysed by carboxymethylenebutenolidase: GH266_07825.
* 1D-chiro-Inositol <=> 1-Keto-D-chiro-inositol. 1D-chiro-Inositol + NAD+ <=> 1-Keto-D-chiro-inositol + NADH + H+ (R09951, EC 1.1.1.369). Catalysed by myo-inositol 2-dehydrogenase / D-chiro-inositol 1-dehydrogenase: GH266_02855, iolG.
* Propane-1,2-diol <=> Hydroxyacetone. Propane-1,2-diol + NAD+ <=> Hydroxyacetone + NADH + H+ (R10717, EC 1.1.1.6). Catalysed by glycerol dehydrogenase: GH266_07015, GH266_14555.
* (S)-2-Aminobutanoate <=> 2-Oxobutanoate. (S)-2-Aminobutanoate + 2-Oxoglutarate <=> 2-Oxobutanoate + L-Glutamate (R10991, EC 2.6.1.42). Catalysed by branched-chain amino acid aminotransferase: GH266_07460, GH266_21010.
* (S)-2-Aminobutanoate <=> gamma-L-Glutamyl-L-2-aminobutyrate. ATP + L-Glutamate + (S)-2-Aminobutanoate <=> ADP + Orthophosphate + gamma-L-Glutamyl-L-2-aminobutyrate (R10993, EC 6.3.2.2). Catalysed by glutamate---cysteine ligase: GH266_17895.
* gamma-L-Glutamyl-L-2-aminobutyrate <=> Ophthalmate. ATP + gamma-L-Glutamyl-L-2-aminobutyrate + Glycine <=> ADP + Orthophosphate + Ophthalmate (R10994, EC 6.3.2.3). Catalysed by glutathione synthase: gshB.
* H. pylori KDO2-lipid IVA <=> Stearoyl-KDO2-lipid IVA. Octadecanoyl-[acyl-carrier protein] + H. pylori KDO2-lipid IVA <=> Stearoyl-KDO2-lipid IVA + Acyl-carrier protein (R12193, EC 2.3.1.-). Catalysed by Kdo2-lipid IVA lauroyltransferase/acyltransferase: GH266_00860.
* Acyl-[acyl-carrier protein] <=> Acyl phosphate. Acyl-[acyl-carrier protein] + Orthophosphate <=> Acyl phosphate + Acyl-carrier protein (R12240, EC 2.3.1.274). Catalysed by phosphate acyltransferase: plsX (GH266_00535).
* (2R)-2-Hydroxy-4-(methylsulfanyl)butanoate <=> (2R)-4-(Dimethylsulfaniumyl)-2-hydroxybutanoate. S-Adenosyl-L-methionine + (2R)-2-Hydroxy-4-(methylsulfanyl)butanoate <=> S-Adenosyl-L-homocysteine + (2R)-4-(Dimethylsulfaniumyl)-2-hydroxybutanoate (R12666, EC 2.1.1.373). Catalysed by 2-hydroxy-4-(methylsulfanyl)butanoate S-methyltransferase: GH266_11265.
* Acyl-[acyl-carrier protein] + Malonyl-[acyl-carrier protein] <=> 3-Oxoacyl-[acyl-carrier protein] + CO2 + Acyl-carrier protein (R02768, EC 2.3.1.179, 2.3.1.41). Catalysed by 3-oxoacyl-[acyl-carrier-protein] synthase I: fabB; 3-oxoacyl-[acyl-carrier-protein] synthase II: GH266_01110, fabF.

## Other genes on the map
* ccoN (GH266_19415): cytochrome-c oxidase, cbb3-type subunit I [K00404; EC 7.1.1.9]
* ccoO (GH266_19420): cytochrome-c oxidase, cbb3-type subunit II [K00405]
* ccoP (GH266_19430): cytochrome-c oxidase, cbb3-type subunit III [K00406]
* GH266_19425: CcoQ/FixQ family Cbb3-type cytochrome c oxidase assembly chaperone [K00407]
* GH266_07620: cytochrome b [K00410]
* petA (GH266_07625): ubiquinol-cytochrome c reductase iron-sulfur subunit [K00411; EC 7.1.1.8]
* cydX (GH266_12620): cytochrome bd-I oxidase subunit CydX [K00424; EC 7.1.1.7]
* GH266_17390: acyl-CoA desaturase [K00507; EC 1.14.19.1]
* GH266_18495: F0F1 ATP synthase subunit A [K02108]
* GH266_18505: F0F1 ATP synthase subunit B [K02109]
* GH266_18510: F0F1 ATP synthase subunit B [K02109]
* GH266_18500: F0F1 ATP synthase subunit C [K02110]
* GH266_15520: F0F1 ATP synthase subunit alpha [K02111; EC 7.1.2.2, 7.2.2.1]
* atpD (GH266_15530): F0F1 ATP synthase subunit beta [K02112; EC 7.1.2.2, 7.2.2.1]
* GH266_15515: F0F1 ATP synthase subunit delta [K02113]
* GH266_15535: F0F1 ATP synthase subunit epsilon [K02114]
* GH266_15525: F0F1 ATP synthase subunit gamma [K02115]
* GH266_18345: cytochrome c oxidase assembly protein [K02258]
* ctaD (GH266_18335): cytochrome c oxidase subunit I [K02274; EC 7.1.1.9]
* coxB (GH266_08910): cytochrome c oxidase subunit II [K02275; EC 7.1.1.9]
* coxB (GH266_18330): cytochrome c oxidase subunit II [K02275; EC 7.1.1.9]
* GH266_18350: cytochrome c oxidase subunit 3 [K02276; EC 7.1.1.9]
* GH266_06700: penicillin-binding protein 2 [K03587; EC 3.4.16.4]
* mtgA (GH266_12890): monofunctional biosynthetic peptidoglycan transglycosylase [K03814; EC 2.4.99.28]
* GH266_03105: PBP1A family penicillin-binding protein [K05366; EC 2.4.99.28, 3.4.16.4]
* GH266_13855: PBP1A family penicillin-binding protein [K05366; EC 2.4.99.28, 3.4.16.4]
* GH266_21240: PBP1A family penicillin-binding protein [K05366; EC 2.4.99.28, 3.4.16.4]
* pbpC (GH266_00325): penicillin-binding protein 1C [K05367; EC 2.4.99.28]
* GH266_00990: D-alanyl-D-alanine carboxypeptidase [K07258; EC 3.4.16.4]
* GH266_00190: c-type cytochrome [K08738]
* GH266_01555: c-type cytochrome [K08738]
* GH266_15295: c-type cytochrome [K08738]
* GH266_17990: c-type cytochrome [K08738]
* ctaD (GH266_08905): cytochrome c oxidase subunit I [K15408; EC 7.1.1.9]
* GH266_10865: hypothetical protein [K21162]
* GH266_22500: sterol-binding protein [K24843]

## Modules complete in this genome
* Valine/isoleucine biosynthesis, pyruvate => valine / 2-oxobutanoate => isoleucine (M00019)
* Serine biosynthesis, glycerate-3P => serine (M00020)
* Cysteine biosynthesis, serine => cysteine (M00021)
* Shikimate pathway, phosphoenolpyruvate + erythrose-4P => chorismate (M00022)
* Tryptophan biosynthesis, chorismate => tryptophan (M00023)
* Histidine biosynthesis, PRPP => histidine (M00026)
* Ornithine biosynthesis, glutamate => ornithine (M00028)
* Pyrimidine degradation, uracil => beta-alanine, thymine => 3-aminoisobutanoate (M00046)
* De novo purine biosynthesis, PRPP + glutamine => IMP (M00048)
* Adenine ribonucleotide biosynthesis, IMP => ADP,ATP (M00049)
* Guanine ribonucleotide biosynthesis, IMP => GDP,GTP (M00050)
* Pyrimidine ribonucleotide biosynthesis, UMP => UDP/UTP,CDP/CTP (M00052)
* Cytochrome c oxidase, cbb3-type (M00156)
* Polyamine biosynthesis, arginine => ornithine => putrescine (M00134)
* Deoxyribonucleotide biosynthesis, ADP/GDP/CDP/UDP => dATP/dGTP/dCTP/dUTP (M00053)
* beta-Oxidation, acyl-CoA synthesis (M00086)
* Glucuronate degradation, glucuronate => pyruvate + glyceraldehyde-3P (M00061)
* C1-unit interconversion, prokaryotes (M00140)
* Cytochrome bd ubiquinol oxidase (M00153)
* Histidine degradation, histidine => N-formiminoglutamate => glutamate (M00045)
* NADH:quinone oxidoreductase, prokaryotes (M00144)
* Succinate dehydrogenase, prokaryotes (M00149)
* Citrate cycle, first carbon oxidation, oxaloacetate => 2-oxoglutarate (M00010)
* Citrate cycle, second carbon oxidation, 2-oxoglutarate => oxaloacetate (M00011)
* Glycolysis, core module involving three-carbon compounds (M00002)
* Gluconeogenesis, oxaloacetate => fructose-6P (M00003)
* PRPP biosynthesis, ribose-5P => PRPP (M00005)
* NAD biosynthesis, aspartate => quinolinate => NAD (M00115)
* Glutathione biosynthesis, glutamate => glutathione (M00118)
* Pentose phosphate pathway, non-oxidative phase, fructose-6P => ribose-5P (M00007)
* Citrate cycle (TCA cycle, Krebs cycle) (M00009)
* Proline biosynthesis, glutamate => proline (M00015)
* Lysine biosynthesis, succinyl-DAP pathway, aspartate => lysine (M00016)
* Methionine biosynthesis, aspartate => homoserine => methionine (M00017)
* Threonine biosynthesis, aspartate => homoserine => threonine (M00018)
* Coenzyme A biosynthesis, pantothenate => CoA (M00120)
* Propanoyl-CoA metabolism, propanoyl-CoA => succinyl-CoA (M00741)
* Cytochrome bc1 complex respiratory unit (M00151)
* Cytochrome c oxidase, prokaryotes (M00155)
* UDP-Glc biosynthesis, Glc => UDP-Glc (M00549)
* Galactonate degradation, De Ley-Doudoroff pathway, galactonate => glycerate-3P (M00552)
* Betaine biosynthesis, choline => betaine (M00555)
* Glycine cleavage system (M00621)
* Sulfur oxidation, SOX system, thiosulfate => sulfate (M00595)
* Isoleucine biosynthesis, threonine => 2-oxobutanoate => isoleucine (M00570)
* F-type ATPase, prokaryotes and chloroplasts (M00157)
* Leucine biosynthesis, 2-oxoisovalerate => 2-oxoisocaproate (M00432)
* Fatty acid biosynthesis, initiation (M00082)
* Fatty acid biosynthesis, elongation (M00083)
* Pyruvate oxidation, pyruvate => acetyl-CoA (M00307)
* Phosphatidylcholine (PC) biosynthesis, PE => PC (M00091)
* Phosphatidylethanolamine (PE) biosynthesis, PA => PS => PE (M00093)
* CAM (Crassulacean acid metabolism), light (M00169)
* Arginine biosynthesis, ornithine => arginine (M00844)
* Lipoic acid biosynthesis, plants and bacteria, octanoyl-ACP => dihydrolipoyl-E2/H (M00881)
* Molybdenum cofactor biosynthesis, GTP => molybdenum cofactor (M00880)
* Pyrimidine deoxyribonucleotide biosynthesis, UDP => dTTP (M00938)
* Proline degradation, proline => glutamate (M00970)
* Guanine ribonucleotide degradation, GMP => Urate (M00959)
* UDP-GlcNAc biosynthesis, prokaryotes, Fru-6P => UDP-GlcNAc (M00909)
* Adenine ribonucleotide degradation, AMP => Urate (M00958)
* UDP-MurNAc biosynthesis, Fru-6P => UDP-MurNAc (M00995)
* GDP-L-Fuc biosynthesis, GDP-Man => GDP-L-Fuc (M01016)
* UDP-GlcA/GalA biosynthesis, UDP-Glc => UDP-GlcA => UDP-GalA (M00999)
* GDP-Man biosynthesis, Fru-6P => GDP-Man (M01000)

## Related pathways
* Glycolysis / Gluconeogenesis; Citrate cycle (TCA cycle); Pentose phosphate pathway; Pentose and glucuronate interconversions; Fructose and mannose metabolism; Galactose metabolism; Ascorbate and aldarate metabolism; Fatty acid biosynthesis; Fatty acid degradation; Secondary bile acid biosynthesis; Ubiquinone and other terpenoid-quinone biosynthesis; Oxidative phosphorylation; Arginine biosynthesis; Purine metabolism; Pyrimidine metabolism; Alanine, aspartate and glutamate metabolism; Glycine, serine and threonine metabolism; Monobactam biosynthesis; Cysteine and methionine metabolism; Valine, leucine and isoleucine degradation; Valine, leucine and isoleucine biosynthesis; Lysine biosynthesis; Lysine degradation; Arginine and proline metabolism; Carbapenem biosynthesis; Prodigiosin biosynthesis; Histidine metabolism; Tyrosine metabolism; Phenylalanine metabolism; Chlorocyclohexane and chlorobenzene degradation; Benzoate degradation; Fluorobenzoate degradation; Tryptophan metabolism; Phenylalanine, tyrosine and tryptophan biosynthesis; Novobiocin biosynthesis; Phenazine biosynthesis; beta-Alanine metabolism; Taurine and hypotaurine metabolism; Phosphonate and phosphinate metabolism; Selenocompound metabolism; Cyanoamino acid metabolism; D-Amino acid metabolism; Glutathione metabolism; Starch and sucrose metabolism; Amino sugar and nucleotide sugar metabolism; Streptomycin biosynthesis; Polyketide sugar unit biosynthesis; Lipopolysaccharide biosynthesis; O-Antigen nucleotide sugar biosynthesis; Exopolysaccharide biosynthesis; Peptidoglycan biosynthesis; Teichoic acid biosynthesis; Glycerolipid metabolism; Inositol phosphate metabolism; Glycerophospholipid metabolism; Sphingolipid metabolism; Pyruvate metabolism; Dioxin degradation; Xylene degradation; Toluene degradation; Polycyclic aromatic hydrocarbon degradation; Chloroalkane and chloroalkene degradation; Naphthalene degradation; Aminobenzoate degradation; Glyoxylate and dicarboxylate metabolism; Nitrotoluene degradation; Propanoate metabolism; Ethylbenzene degradation; Styrene degradation; Butanoate metabolism; C5-Branched dibasic acid metabolism; One carbon pool by folate; Methane metabolism; Carbon fixation by Calvin cycle; Other carbon fixation pathways; Thiamine metabolism; Riboflavin metabolism; Vitamin B6 metabolism; Nicotinate and nicotinamide metabolism; Pantothenate and CoA biosynthesis; Biotin metabolism; Lipoic acid metabolism; Folate biosynthesis; Porphyrin metabolism; Terpenoid backbone biosynthesis; Carotenoid biosynthesis; Pinene, camphor and geraniol degradation; Nitrogen metabolism; Sulfur metabolism; Caprolactam degradation; Biosynthesis of various antibiotics; Biosynthesis of various plant secondary metabolites; Biosynthesis of unsaturated fatty acids
